dTMP de novo biosynthesis (mitochondrial) in an organism or community that the file does not name
Subsystem of output_orthofinder_from_UTI89 (PaulineGHG/aucomana), a genome-scale metabolic model of an organism or community that the file does not name. It holds 3 reactions and 4 genes.

reaction | equation | compartment | EC | gene rule | PMID
dihydrofolate reductase | a 7,8-dihydrofolate + NADPH + H+ => a tetrahydrofolate + NADP+ | cytosol | - | ECIAI1_0050 | -
serine hydroxymethyltransferase | L-serine + a tetrahydrofolate <=> a 5,10-methylenetetrahydrofolate + glycine + H2O | cytosol | - | ECIAI1_2604 | -
thymidylate synthetase | a 5,10-methylenetetrahydrofolate + dUMP => dTMP + a 7,8-dihydrofolate | cytosol | - | (ECIAI1_4041) or (ECIAI1_2935) | -